One subsystem of filtered-Reactions.tbl (DriesClose/Validation-PaRMMoSaHN), a genome-scale metabolic model of an organism or community that the file does not name: 3 reactions and 2 genes.

- ATP + Formate + Tetrahydrofolate -> Phosphate + ADP + 10-Formyltetrahydrofolate in the cytosol. Formate:tetrahydrofolate ligase (ADP-forming) (EC 6.3.4.3), encoded by MAHDIM_05765.
- H2O + 5-10-Methenyltetrahydrofolate <-> H+ + 10-Formyltetrahydrofolate in the cytosol. 5,10-Methenyltetrahydrofolate 5-hydrolase(decyclizing) (EC 3.5.4.9), encoded by MAHDIM_05015.
- NADP + 5-10-Methylenetetrahydrofolate <-> NADPH + 5-10-Methenyltetrahydrofolate in the cytosol. 5,10-methylenetetrahydrofolate:NADP+ oxidoreductase (EC 1.5.1.5), encoded by MAHDIM_05015.

Genes: MAHDIM_05765, MAHDIM_05015

Subsystem: LWP-GS